# Metabolic pathways - Ornithinimicrobium faecis (part 6 of 6)
KEGG pathway ofa01100
Organism: Ornithinimicrobium faecis (Prokaryotes > Bacteria > Actinomycetota > Ornithinimicrobium)
The steps and any description are KEGG's general ones. This genome's genes are matched to them by orthology.

Further reactions
* Tyramine <=> 4-Hydroxyphenylacetaldehyde. Tyramine + H2O + Oxygen <=> 4-Hydroxyphenylacetaldehyde + Ammonia + Hydrogen peroxide (R02382, EC 1.4.3.21). Catalysed by primary-amine oxidase: NF556_07605.
* 1,3-Diaminopropane <=> 3-Aminopropanal. 1,3-Diaminopropane + Oxygen + H2O <=> 3-Aminopropanal + Ammonia + Hydrogen peroxide (R03139, EC 1.4.3.21). Catalysed by primary-amine oxidase: NF556_07605.
* Ectoine <=> 5-Hydroxyectoine. Ectoine + 2-Oxoglutarate + Oxygen <=> 5-Hydroxyectoine + Succinate + CO2 (R08050, EC 1.14.11.55). Catalysed by ectoine hydroxylase: thpD (NF556_12220).
* (S)-4-Hydroxymandelonitrile <=> Dhurrin. Dhurrin + H2O <=> (S)-4-Hydroxymandelonitrile + beta-D-Glucose (R10035, EC 3.2.1.21). Catalysed by beta-glucosidase: NF556_00610, NF556_02810; beta-glucosidase: NF556_08750.
* Sphinganine 1-phosphate <=> Ethanolamine phosphate. Sphinganine 1-phosphate <=> Ethanolamine phosphate + Hexadecanal (R02464, EC 4.1.2.27). Catalysed by sphinganine-1-phosphate aldolase: NF556_20290.
* Reduced FMN <=> FMN. Reduced FMN + NADP+ <=> FMN + NADPH + H+ (R05706, EC 1.5.1.38). Catalysed by FMN reductase: NF556_08085, NF556_12565.
* 2-Hydroxyhepta-2,4-dienedioate <=> 2,4-Dihydroxyhept-2-enedioate. 2-Hydroxyhepta-2,4-dienedioate + H2O <=> 2,4-Dihydroxyhept-2-enedioate (R06897, EC 4.2.1.-). Catalysed by 2-oxo-hept-3-ene-1,7-dioate hydratase: hpaH (NF556_16915).
* 2-Oxohept-3-enedioate <=> 2,4-Dihydroxyhept-2-enedioate. 2-Oxohept-3-enedioate + H2O <=> 2,4-Dihydroxyhept-2-enedioate (R04132, EC 4.2.1.-). Catalysed by 2-oxo-hept-3-ene-1,7-dioate hydratase: hpaH.
* Formaldehyde <=> Formate. Formaldehyde + NAD+ + H2O <=> Formate + NADH + H+ (R00604, EC 1.2.1.46). Catalysed by glutathione-independent formaldehyde dehydrogenase: fdhA (NF556_01350).
* Acetone <=> Methyl acetate. Acetone + NADPH + H+ + Oxygen <=> Methyl acetate + NADP+ + H2O (R10704, EC 1.14.13.226). Catalysed by acetone monooxygenase (methyl acetate-forming): NF556_06270.
* Methyl acetate <=> Acetate. Methyl acetate + H2O <=> Acetate + Methanol (R10705, EC 3.1.1.114). Catalysed by methyl acetate hydrolase: NF556_06265.
* Dopamine <=> 3,4-Dihydroxyphenylacetaldehyde. Dopamine + H2O + Oxygen <=> 3,4-Dihydroxyphenylacetaldehyde + Ammonia + Hydrogen peroxide (R04300, EC 1.4.3.21). Catalysed by primary-amine oxidase: NF556_07605.
* 5-Oxoproline <=> L-Glutamate. ATP + 5-Oxoproline + 2 H2O <=> ADP + Orthophosphate + L-Glutamate (R00251, EC 3.5.2.9). Catalysed by 5-oxoprolinase (ATP-hydrolysing) subunit A: NF556_01665.
* Propanoate <=> Propanoyl-CoA. ATP + Propanoate + CoA <=> ADP + Orthophosphate + Propanoyl-CoA (R00920, EC 6.2.1.13). Catalysed by acetate---CoA ligase (ADP-forming): NF556_15225.
* Propanoate <=> Propanoyl-CoA. ATP + Propanoate + CoA <=> AMP + Diphosphate + Propanoyl-CoA (R00925, EC 6.2.1.1, 6.2.1.17). Catalysed by acetyl-CoA synthetase: NF556_05845, NF556_16595, acs; propionyl-CoA synthetase: NF556_03735, NF556_06280.
* Propanoate <=> Propanoyl phosphate. ATP + Propanoate <=> ADP + Propanoyl phosphate (R01353, EC 2.7.2.1). Catalysed by acetate kinase: NF556_10115.
* D-Tagatose 6-phosphate <=> D-Tagatose 1,6-bisphosphate. D-Tagatose 6-phosphate + ATP <=> D-Tagatose 1,6-bisphosphate + ADP (R03236, EC 2.7.1.11). Catalysed by ATP-dependent phosphofructokinase / diphosphate-dependent phosphofructokinase: NF556_15015, NF556_20450.
* myo-Inositol 4-phosphate <=> myo-Inositol. myo-Inositol 4-phosphate + H2O <=> myo-Inositol + Orthophosphate (R01186, EC 3.1.3.25). Catalysed by myo-inositol-1(or 4)-monophosphatase: NF556_16860.
* Glycerone <=> Glycerone phosphate. Phosphoenolpyruvate + Glycerone <=> Pyruvate + Glycerone phosphate (R01012, EC 2.7.1.121). Catalysed by phosphoenolpyruvate---glycerone phosphotransferase subunit DhaK: dhaK (NF556_12670); phosphoenolpyruvate---glycerone phosphotransferase subunit DhaL: dhaL (NF556_12665).
* 4-Aminobutyraldehyde <=> 4-Aminobutanoate. 4-Aminobutyraldehyde + NADP+ + H2O <=> 4-Aminobutanoate + NADPH + H+ (R01986, EC 1.2.1.3). Catalysed by aldehyde dehydrogenase (NAD+): NF556_00230, NF556_14185, NF556_17370, NF556_17395.
* 4-Aminobutyraldehyde <=> 4-Aminobutanoate. 4-Aminobutyraldehyde + NAD+ + H2O <=> 4-Aminobutanoate + NADH + H+ (R02549, EC 1.2.1.3). Catalysed by aldehyde dehydrogenase (NAD+): NF556_00230, NF556_14185, NF556_17370, NF556_17395.
* N-Methylputrescine <=> 1-Methylpyrrolinium. N-Methylputrescine + Oxygen + H+ <=> 1-Methylpyrrolinium + Hydrogen peroxide + Ammonia (R04027, EC 1.4.3.21). Catalysed by primary-amine oxidase: NF556_07605.
* Putrescine <=> N-Acetylputrescine. Acetyl-CoA + Putrescine <=> CoA + N-Acetylputrescine (R01154, EC 2.3.1.57). Catalysed by diamine N-acetyltransferase: NF556_08280.
* 3,4-Dihydroxymandelaldehyde <=> 3,4-Dihydroxyphenylethyleneglycol. 3,4-Dihydroxyphenylethyleneglycol + NAD+ <=> 3,4-Dihydroxymandelaldehyde + NADH + H+ (R04880, EC 1.1.1.1). Catalysed by alcohol dehydrogenase, propanol-preferring: NF556_01615.
* N-Methylhydantoin <=> N-Carbamoylsarcosine. ATP + N-Methylhydantoin + 2 H2O <=> ADP + Orthophosphate + N-Carbamoylsarcosine (R03187, EC 3.5.2.14). Catalysed by N-methylhydantoinase A: NF556_07685; N-methylhydantoinase B: NF556_07690.
* L-Glutamate 5-semialdehyde <=> L-Glutamate. L-Glutamate 5-semialdehyde + NAD+ + H2O <=> L-Glutamate + NADH + H+ (R00245, EC 1.2.1.88). Catalysed by 1-pyrroline-5-carboxylate dehydrogenase: pruA.
* 3'-Phosphoadenylyl sulfate <=> Adenylyl sulfate. 3'-Phosphoadenylyl sulfate + H2O <=> Adenylyl sulfate + Orthophosphate (R00508, EC 3.1.3.7). Catalysed by 3'(2'), 5'-bisphosphate nucleotidase: NF556_20190.
* sn-Glycerol 3-phosphate <=> Glycerol. sn-Glycerol 3-phosphate + H2O <=> Glycerol + Orthophosphate (R00841, EC 3.1.3.21). Catalysed by glycerol-1-phosphatase: NF556_12065.
* sn-Glycerol 3-phosphate <=> Glycerone phosphate. sn-Glycerol 3-phosphate + NAD+ <=> Glycerone phosphate + NADH + H+ (R00842, EC 1.1.1.94). Catalysed by glycerol-3-phosphate dehydrogenase (NAD(P)+): NF556_13465.
* sn-Glycerol 3-phosphate <=> Glycerone phosphate. sn-Glycerol 3-phosphate + NADP+ <=> Glycerone phosphate + NADPH + H+ (R00844, EC 1.1.1.94). Catalysed by glycerol-3-phosphate dehydrogenase (NAD(P)+): NF556_13465.
* sn-Glycerol 3-phosphate <=> Glycerol. ATP + Glycerol <=> ADP + sn-Glycerol 3-phosphate (R00847, EC 2.7.1.30). Catalysed by glycerol kinase: glpK (NF556_13140).
* sn-Glycerol 3-phosphate <=> Glycerone phosphate. sn-Glycerol 3-phosphate + FAD <=> Glycerone phosphate + FADH2 (R00848, EC 1.1.5.3). Catalysed by glycerol-3-phosphate dehydrogenase: NF556_13130.
* 1,2-Diacyl-sn-glycerol <=> Phosphatidate. ATP + 1,2-Diacyl-sn-glycerol <=> ADP + Phosphatidate (R02240, EC 2.7.1.107). Catalysed by diacylglycerol kinase (ATP): NF556_11040.
* Diglucosyldiacylglycerol <=> Glycerophosphoglycoglycerolipid. Phosphatidylglycerol + Diglucosyldiacylglycerol <=> 1,2-Diacyl-sn-glycerol + Glycerophosphoglycoglycerolipid (R05081, EC 2.7.8.20). Catalysed by lipoteichoic acid synthase: NF556_08125.
* alpha-Kojibiosyldiacylglycerol <=> Glycerophosphoglycoglycerolipid. Phosphatidylglycerol + alpha-Kojibiosyldiacylglycerol <=> 1,2-Diacyl-sn-glycerol + Glycerophosphoglycoglycerolipid (R10849, EC 2.7.8.20). Catalysed by lipoteichoic acid synthase: NF556_08125.
* N-Acetyl-D-glucosamine 6-phosphate <=> D-Glucosamine 6-phosphate. N-Acetyl-D-glucosamine 6-phosphate + H2O <=> D-Glucosamine 6-phosphate + Acetate (R02059, EC 3.5.1.25). Catalysed by N-acetylglucosamine-6-phosphate deacetylase: NF556_04320.
* 1-Aminocyclopropane-1-carboxylate <=> 2-Oxobutanoate. 1-Aminocyclopropane-1-carboxylate + H2O <=> 2-Oxobutanoate + Ammonia (R00997, EC 3.5.99.7). Catalysed by 1-aminocyclopropane-1-carboxylate deaminase: NF556_20680.
* 5-Dehydro-4-deoxy-D-glucuronate <=> (4S)-4,6-Dihydroxy-2,5-dioxohexanoate (R04383, EC 5.3.1.17). Catalysed by 4-deoxy-L-threo-5-hexosulose-uronate ketol-isomerase: kduI (NF556_02115).
* CDP-diacylglycerol <=> Phosphatidylglycerophosphate. CDP-diacylglycerol + sn-Glycerol 3-phosphate <=> CMP + Phosphatidylglycerophosphate (R01801, EC 2.7.8.5). Catalysed by CDP-diacylglycerol---glycerol-3-phosphate 3-phosphatidyltransferase: pgsA (NF556_14750).
* CDP-diacylglycerol + Phosphatidylglycerol <=> Cardiolipin. Phosphatidylglycerol + CDP-diacylglycerol <=> Cardiolipin + CMP (R02030, EC 2.7.8.41). Catalysed by cardiolipin synthase (CMP-forming): NF556_10525.
* D-Glucose 6-phosphate <=> D-Glucose. ATP + D-Glucose <=> ADP + D-Glucose 6-phosphate (R00299, EC 2.7.1.2). Catalysed by glucokinase: NF556_06840, NF556_08500, NF556_08505.
* D-Glucose 6-phosphate <=> D-Fructose 6-phosphate (R00771, EC 5.3.1.9). Catalysed by glucose-6-phosphate isomerase: NF556_11475.
* D-Glucose 6-phosphate <=> 1D-myo-Inositol 3-phosphate (R07324, EC 5.5.1.4). Catalysed by myo-inositol-1-phosphate synthase: NF556_21195.
* Glutathione <=> Cys-Gly. Glutathione + H2O <=> Cys-Gly + L-Glutamate (R00494, EC 3.4.19.13). Catalysed by gamma-glutamyltranspeptidase / glutathione hydrolase: NF556_06395, NF556_06410, NF556_15990, NF556_17255, NF556_18360.
* Cys-Gly <=> Glycine + L-Cysteine. Cys-Gly + H2O <=> L-Cysteine + Glycine (R00899, EC 3.4.11.1, 3.4.11.2). Catalysed by leucyl aminopeptidase: NF556_08270; aminopeptidase N: pepN (NF556_04165), pepN (NF556_11955), pepN (NF556_15350).
* Glutathione <=> (5-L-Glutamyl)-L-amino acid. Glutathione + L-Amino acid <=> Cys-Gly + (5-L-Glutamyl)-L-amino acid (R01262, EC 2.3.2.2). Catalysed by gamma-glutamyltranspeptidase / glutathione hydrolase: NF556_06395, NF556_06410, NF556_15990, NF556_17255, NF556_18360.
* R-S-Glutathione <=> R-S-Cysteinylglycine. R-S-Glutathione + H2O <=> R-S-Cysteinylglycine + L-Glutamate (R03916, EC 2.3.2.2). Catalysed by gamma-glutamyltranspeptidase / glutathione hydrolase: NF556_06395, NF556_06410, NF556_15990, NF556_17255, NF556_18360.
* R-S-Cysteinylglycine <=> S-Substituted L-cysteine. R-S-Cysteinylglycine + H2O <=> S-Substituted L-cysteine + Glycine (R04951, EC 3.4.11.1, 3.4.11.2). Catalysed by leucyl aminopeptidase: NF556_08270; aminopeptidase N: pepN.
* Glutathione disulfide <=> Glutathione. Hydrogen peroxide + 2 Glutathione <=> Glutathione disulfide + 2 H2O (R00274, EC 1.11.1.9). Catalysed by glutathione peroxidase: NF556_20440.
* L-Fucose <=> L-Fucono-1,5-lactone. L-Fucose + NAD+ <=> L-Fucono-1,5-lactone + NADH + H+ (R08926, EC 1.1.1.122). Catalysed by D-threo-aldose 1-dehydrogenase: NF556_16265.
* (R)-Malate <=> Pyruvate. (R)-Malate + NAD+ <=> Pyruvate + CO2 + NADH + H+ (R00215, EC 1.1.1.83). Catalysed by tartrate dehydrogenase/decarboxylase / D-malate dehydrogenase: NF556_01175.
* 4-Hydroxy-2-oxoglutarate <=> Glyoxylate. 4-Hydroxy-2-oxoglutarate <=> Pyruvate + Glyoxylate (R00470, EC 4.1.3.42). Catalysed by 2-dehydro-3-deoxyphosphogluconate aldolase / (4S)-4-hydroxy-2-oxoglutarate aldolase: eda.
* Nitrile <=> Ammonia. Nitrile + 2 H2O <=> Carboxylate + Ammonia (R00540, EC 3.5.5.1). Catalysed by nitrilase: NF556_09725.
* ITP <=> IMP. ITP + H2O <=> IMP + Diphosphate (R00720, EC 3.6.1.66). Catalysed by XTP/dITP diphosphohydrolase: rdgB.
* ITP <=> IDP. ATP + IDP <=> ADP + ITP (R00722, EC 2.7.4.6). Catalysed by nucleoside-diphosphate kinase: ndk.
* Ethanol <=> Acetaldehyde. Ethanol + NAD+ <=> Acetaldehyde + NADH + H+ (R00754, EC 1.1.1.1). Catalysed by alcohol dehydrogenase, propanol-preferring: NF556_01615.
* Dolichyl phosphate D-mannose <=> GDP-mannose + Dolichyl phosphate. GDP-mannose + Dolichyl phosphate <=> GDP + Dolichyl phosphate D-mannose (R01009, EC 2.4.1.83). Catalysed by dolichol-phosphate mannosyltransferase: NF556_10945.
* D-Ribose <=> D-Ribose 5-phosphate. ATP + D-Ribose <=> ADP + D-Ribose 5-phosphate (R01051, EC 2.7.1.15). Catalysed by ribokinase: NF556_15880, NF556_16180.
* O-Acetyl-L-homoserine <=> L-Homocysteine. O-Acetyl-L-homoserine + Hydrogen sulfide <=> L-Homocysteine + Acetate (R01287, EC 2.5.1.49). Catalysed by O-acetylhomoserine (thiol)-lyase: NF556_02550.
* Cob(I)alamin <=> Cobamide coenzyme. ATP + Cob(I)alamin <=> Triphosphate + Cobamide coenzyme (R01492, EC 2.5.1.17). Catalysed by cob(I)alamin adenosyltransferase: NF556_17265; cob(I)alamin adenosyltransferase: cobO.
* Deoxycytidine <=> dCMP. dCMP + H2O <=> Deoxycytidine + Orthophosphate (R01664, EC 3.1.3.5). Catalysed by 5'-nucleotidase: NF556_00650; 5'-nucleotidase: NF556_19310; 5'/3'-nucleotidase: NF556_00545.
* Pyridoxal <=> Pyridoxamine. Pyridoxamine + H2O + Oxygen <=> Pyridoxal + Ammonia + Hydrogen peroxide (R01710, EC 1.4.3.5). Catalysed by pyridoxamine 5'-phosphate oxidase: pdxH.
* Pyridoxal <=> Pyridoxine. Pyridoxine + Oxygen <=> Pyridoxal + Hydrogen peroxide (R01711, EC 1.4.3.5). Catalysed by pyridoxamine 5'-phosphate oxidase: pdxH.
* (R)-S-Lactoylglutathione <=> (R)-Lactate. (R)-S-Lactoylglutathione + H2O <=> Glutathione + (R)-Lactate (R01736, EC 3.1.2.6). Catalysed by hydroxyacylglutathione hydrolase: NF556_10390.
* O-Acetyl-L-homoserine <=> L-Homoserine. Acetyl-CoA + L-Homoserine <=> CoA + O-Acetyl-L-homoserine (R01776, EC 2.3.1.31). Catalysed by homoserine O-acetyltransferase/O-succinyltransferase: NF556_01170, NF556_02545.
* O-Acetyl-L-homoserine <=> L-Homocysteine. O-Acetyl-L-homoserine + Thiosulfate + Thioredoxin + H+ <=> L-Homocysteine + Sulfite + Thioredoxin disulfide + Acetate (R02026). Catalysed by cystathionine gamma-synthase: metB, NF556_12315, NF556_20255; O-acetylhomoserine (thiol)-lyase: NF556_02550.
* Imidazole-4-acetaldehyde <=> Imidazole-4-acetate. Imidazole-4-acetaldehyde + NAD+ + H2O <=> Imidazole-4-acetate + NADH + H+ (R04065, EC 1.2.1.3). Catalysed by aldehyde dehydrogenase (NAD+): NF556_00230, NF556_14185, NF556_17370, NF556_17395.
* Mannitol <=> D-Mannitol 1-phosphate. D-Mannitol 1-phosphate + H2O <=> Mannitol + Orthophosphate (R02167, EC 3.1.3.22). Catalysed by mannitol-1-/sugar-/sorbitol-6-phosphatase: NF556_09775.
* Nicotinamide-beta-riboside <=> Nicotinamide. Nicotinamide-beta-riboside + Orthophosphate <=> Nicotinamide + alpha-D-Ribose 1-phosphate (R02294, EC 2.4.2.1). Catalysed by purine-nucleoside phosphorylase: NF556_14100; purine-nucleoside phosphorylase: deoD.
* Nicotinamide-beta-riboside <=> Nicotinamide D-ribonucleotide. Nicotinamide D-ribonucleotide + H2O <=> Nicotinamide-beta-riboside + Orthophosphate (R02323, EC 3.1.3.5). Catalysed by 5'-nucleotidase: NF556_00650; 5'-nucleotidase: NF556_19310; 5'/3'-nucleotidase: NF556_00545.
* Nicotinamide D-ribonucleotide <=> NAD+. NAD+ + H2O <=> AMP + Nicotinamide D-ribonucleotide (R00103, EC 3.6.1.22). Catalysed by NAD+ diphosphatase: nudC.
* Nicotinamide D-ribonucleotide <=> NAD+. ATP + Nicotinamide D-ribonucleotide <=> Diphosphate + NAD+ (R00137, EC 2.7.7.1, 2.7.7.18). Catalysed by nicotinate-nucleotide adenylyltransferase: nadD; HTH-type transcriptional regulator, transcriptional repressor of NAD biosynthesis genes: NF556_16500.
* Nicotinamide D-ribonucleotide <=> Nicotinate D-ribonucleotide. Nicotinamide D-ribonucleotide + H2O <=> Nicotinate D-ribonucleotide + Ammonia (R02322, EC 3.5.1.42). Catalysed by nicotinamide-nucleotide amidase: NF556_14745.
* Nicotinamide-beta-riboside <=> Nicotinamide D-ribonucleotide. ATP + Nicotinamide-beta-riboside <=> ADP + Nicotinamide D-ribonucleotide (R02324, EC 2.7.1.22). Catalysed by HTH-type transcriptional regulator, transcriptional repressor of NAD biosynthesis genes: NF556_16500.
* Deoxycytidine <=> Deoxyuridine. Deoxycytidine + H2O <=> Deoxyuridine + Ammonia (R02485, EC 3.5.4.5). Catalysed by cytidine deaminase: NF556_14230.
* Deoxyuridine <=> dUMP. ATP + Deoxyuridine <=> ADP + dUMP (R02099, EC 2.7.1.21). Catalysed by thymidine kinase: NF556_08945, NF556_10245.
* Deoxyuridine <=> dUMP. dUMP + H2O <=> Deoxyuridine + Orthophosphate (R02102, EC 3.1.3.5). Catalysed by 5'-nucleotidase: NF556_00650; 5'-nucleotidase: NF556_19310; 5'/3'-nucleotidase: NF556_00545.
* Deoxyuridine <=> Uracil. Deoxyuridine + Orthophosphate <=> Uracil + 2-Deoxy-D-ribose 1-phosphate (R02484, EC 2.4.2.4, 2.4.2.1). Catalysed by thymidine phosphorylase: NF556_14210; purine-nucleoside phosphorylase: NF556_14100; purine-nucleoside phosphorylase: deoD.
* beta-D-Fructose 6-phosphate <=> alpha-D-Glucose 6-phosphate. alpha-D-Glucose 6-phosphate <=> beta-D-Fructose 6-phosphate (R02740, EC 5.3.1.9). Catalysed by glucose-6-phosphate isomerase: NF556_11475.
* 2-Deoxy-D-ribose 5-phosphate <=> D-Glyceraldehyde 3-phosphate. 2-Deoxy-D-ribose 5-phosphate <=> D-Glyceraldehyde 3-phosphate + Acetaldehyde (R01066, EC 4.1.2.4). Catalysed by deoxyribose-phosphate aldolase: deoC (NF556_14180), deoC (NF556_15885).
* 2-Deoxy-D-ribose 5-phosphate <=> Deoxyribose. 2-Deoxy-D-ribose 5-phosphate + ADP <=> Deoxyribose + ATP (R02750, EC 2.7.1.15). Catalysed by ribokinase: NF556_15880, NF556_16180.
* 3-Oxoacyl-[acyl-carrier protein] <=> (3R)-3-Hydroxyacyl-[acyl-carrier protein]. (3R)-3-Hydroxyacyl-[acyl-carrier protein] + NADP+ <=> 3-Oxoacyl-[acyl-carrier protein] + NADPH + H+ (R02767, EC 1.1.1.100). Catalysed by 3-oxoacyl-[acyl-carrier protein] reductase: fabG, NF556_04255, NF556_11340, NF556_11360, NF556_15235.
* UDP-N-acetylmuramoyl-L-alanine <=> UDP-N-acetylmuramoyl-L-alanyl-D-glutamate. ATP + UDP-N-acetylmuramoyl-L-alanine + D-Glutamate <=> ADP + Orthophosphate + UDP-N-acetylmuramoyl-L-alanyl-D-glutamate (R02783, EC 6.3.2.9). Catalysed by UDP-N-acetylmuramoylalanine--D-glutamate ligase: murD (NF556_07490).
* UDP-N-acetylmuramoyl-L-alanyl-gamma-D-glutamyl-L-lysine <=> UDPMurNAc(oyl-L-Ala-D-gamma-Glu-L-Lys-D-Ala-D-Ala). ATP + UDP-N-acetylmuramoyl-L-alanyl-gamma-D-glutamyl-L-lysine + D-Alanyl-D-alanine <=> ADP + Orthophosphate + UDPMurNAc(oyl-L-Ala-D-gamma-Glu-L-Lys-D-Ala-D-Ala) (R04573, EC 6.3.2.10). Catalysed by UDP-N-acetylmuramoyl-tripeptide--D-alanyl-D-alanine ligase: NF556_07480.
* UDPMurNAc(oyl-L-Ala-D-gamma-Glu-L-Lys-D-Ala-D-Ala) <=> MurAc(oyl-L-Ala-D-gamma-Glu-L-Lys-D-Ala-D-Ala)-diphospho-undecaprenol. UDPMurNAc(oyl-L-Ala-D-gamma-Glu-L-Lys-D-Ala-D-Ala) + di-trans,poly-cis-Undecaprenyl phosphate <=> UMP + MurAc(oyl-L-Ala-D-gamma-Glu-L-Lys-D-Ala-D-Ala)-diphospho-undecaprenol (R05629, EC 2.7.8.13). Catalysed by phospho-N-acetylmuramoyl-pentapeptide-transferase: mraY.
* MurAc(oyl-L-Ala-D-gamma-Glu-L-Lys-D-Ala-D-Ala)-diphospho-undecaprenol <=> Undecaprenyl-diphospho-N-acetylmuramoyl-(N-acetylglucosamine)-L-alanyl-gamma-D-glutamyl-L-lysyl-D-alanyl-D-alanine. MurAc(oyl-L-Ala-D-gamma-Glu-L-Lys-D-Ala-D-Ala)-diphospho-undecaprenol + UDP-N-acetyl-alpha-D-glucosamine <=> Undecaprenyl-diphospho-N-acetylmuramoyl-(N-acetylglucosamine)-L-alanyl-gamma-D-glutamyl-L-lysyl-D-alanyl-D-alanine + UDP (R05662, EC 2.4.1.227). Catalysed by UDP-N-acetylglucosamine--N-acetylmuramyl-(pentapeptide) pyrophosphoryl-undecaprenol N-acetylglucosamine transferase: murG.
* Undecaprenyl-diphospho-N-acetylmuramoyl-(N-acetylglucosamine)-L-alanyl-gamma-D-glutamyl-L-lysyl-D-alanyl-D-alanine <=> Undecaprenyl-diphospho-N-acetylmuramoyl-(N-acetylglucosamine)-L-alanyl-D-isoglutaminyl-L-lysyl-D-alanyl-D-alanine. ATP + Undecaprenyl-diphospho-N-acetylmuramoyl-(N-acetylglucosamine)-L-alanyl-gamma-D-glutamyl-L-lysyl-D-alanyl-D-alanine + Ammonia <=> ADP + Orthophosphate + Undecaprenyl-diphospho-N-acetylmuramoyl-(N-acetylglucosamine)-L-alanyl-D-isoglutaminyl-L-lysyl-D-alanyl-D-alanine (R05030, EC 6.3.5.13). Catalysed by lipid II isoglutaminyl synthase (glutamine-hydrolysing): NF556_14405; lipid II isoglutaminyl synthase (glutamine-hydrolysing): NF556_14410.
* XTP <=> Xanthosine 5'-phosphate. XTP + H2O <=> Xanthosine 5'-phosphate + Diphosphate (R02720, EC 3.6.1.66). Catalysed by XTP/dITP diphosphohydrolase: rdgB.
* Pantetheine <=> Pantetheine 4'-phosphate. ATP + Pantetheine <=> ADP + Pantetheine 4'-phosphate (R02971, EC 2.7.1.33). Catalysed by type I pantothenate kinase: coaA.
* UDP-N-acetylmuramoyl-L-alanine <=> UDP-N-acetylmuramate. ATP + UDP-N-acetylmuramate + L-Alanine <=> ADP + Orthophosphate + UDP-N-acetylmuramoyl-L-alanine (R03193, EC 6.3.2.8). Catalysed by UDP-N-acetylmuramate--alanine ligase: murC (NF556_07505).
* O-Acetyl-L-homoserine <=> L-Cystathionine. O-Acetyl-L-homoserine + L-Cysteine <=> L-Cystathionine + Acetate (R03217, EC 2.5.1.48). Catalysed by cystathionine gamma-synthase: metB, NF556_12315, NF556_20255.
* 4-Trimethylammoniobutanal <=> 4-Trimethylammoniobutanoate. 4-Trimethylammoniobutanal + NAD+ + H2O <=> 4-Trimethylammoniobutanoate + NADH + H+ (R03283, EC 1.2.1.3). Catalysed by aldehyde dehydrogenase (NAD+): NF556_00230, NF556_14185, NF556_17370, NF556_17395.
* 3'-AMP <=> Adenosine. 3'-AMP + H2O <=> Adenosine + Orthophosphate (R01562, EC 3.1.3.6). Catalysed by 5'/3'-nucleotidase: NF556_00545.
* 3'-UMP <=> Uridine. 3'-UMP + H2O <=> Uridine + Orthophosphate (R01877, EC 3.1.3.6). Catalysed by 5'/3'-nucleotidase: NF556_00545.
* Carbamate <=> Carbamoyl phosphate. ATP + Carbamate <=> ADP + Carbamoyl phosphate (R01395, EC 2.7.2.2, 6.3.5.5). Catalysed by carbamate kinase: NF556_20230; carbamoyl-phosphate synthase large subunit: carB; carbamoyl-phosphate synthase small subunit: carA.
* D-Allose 6-phosphate <=> D-Allulose 6-phosphate (R09030, EC 5.3.1.6). Catalysed by ribose 5-phosphate isomerase B: NF556_15340.
* L-Selenocysteine <=> L-Alanine + Hydrogen selenide. L-Selenocysteine + Reduced acceptor <=> Hydrogen selenide + L-Alanine + Acceptor (R03599, EC 4.4.1.16). Catalysed by cysteine desulfurase / selenocysteine lyase: NF556_11415.
* Hydrogen selenide <=> Selenophosphoric acid. ATP + Hydrogen selenide + H2O <=> AMP + Selenophosphoric acid + Orthophosphate (R03595, EC 2.7.9.3). Catalysed by selenide, water dikinase: selD (NF556_09160).
* Selenophosphoric acid <=> L-Selenocysteinyl-tRNA(Sec). L-Seryl-tRNA(Sec) + Selenophosphoric acid <=> L-Selenocysteinyl-tRNA(Sec) + Orthophosphate (R08219, EC 2.9.1.1). Catalysed by L-seryl-tRNA(Ser) seleniumtransferase: selA (NF556_14055).
* Aminoacetone <=> Methylglyoxal. Aminoacetone + H2O + Oxygen <=> Methylglyoxal + Ammonia + Hydrogen peroxide (R02529, EC 1.4.3.21). Catalysed by primary-amine oxidase: NF556_07605.
* Phylloquinone <=> Phylloquinol. Phylloquinone + NADH + H+ <=> Phylloquinol + NAD+ (R03816, EC 1.6.5.2). Catalysed by NAD(P)H dehydrogenase (quinone): NF556_07120; NAD(P)H dehydrogenase (quinone): NF556_09795.
* Glutaminyl-tRNA <=> L-Glutamyl-tRNA(Gln). Glutaminyl-tRNA + L-Glutamate + Orthophosphate + ADP <=> L-Glutamyl-tRNA(Gln) + L-Glutamine + ATP + H2O (R03905, EC 6.3.5.7). Catalysed by aspartyl-tRNA(Asn)/glutamyl-tRNA(Gln) amidotransferase subunit A: NF556_14945, gatA (NF556_17005), NF556_20365; aspartyl-tRNA(Asn)/glutamyl-tRNA(Gln) amidotransferase subunit B: gatB (NF556_17000); aspartyl-tRNA(Asn)/glutamyl-tRNA(Gln) amidotransferase subunit C: gatC (NF556_17010).
* 3'-CMP <=> Cytidine. 3'-CMP + H2O <=> Cytidine + Orthophosphate (R02370, EC 3.1.3.6). Catalysed by 5'/3'-nucleotidase: NF556_00545.
* 3-Hydroxyisovaleryl-CoA <=> 3-Methylcrotonyl-CoA. 3-Hydroxyisovaleryl-CoA <=> 3-Methylcrotonyl-CoA + H2O (R04137, EC 4.2.1.17). Catalysed by enoyl-CoA hydratase: NF556_17120.
* (2S,3S)-3-Hydroxy-2-methylbutanoyl-CoA <=> 2-Methylbut-2-enoyl-CoA. (2S,3S)-3-Hydroxy-2-methylbutanoyl-CoA <=> 2-Methylbut-2-enoyl-CoA + H2O (R04204, EC 4.2.1.17). Catalysed by enoyl-CoA hydratase: NF556_17120.
* 2-Methylbut-2-enoyl-CoA <=> (S)-2-Methylbutanoyl-CoA. (S)-2-Methylbutanoyl-CoA + Acceptor <=> 2-Methylbut-2-enoyl-CoA + Reduced acceptor (R03172, EC 1.3.8.5, 1.3.8.7). Catalysed by acyl-CoA dehydrogenase: NF556_02250; short-chain 2-methylacyl-CoA dehydrogenase: NF556_05455.
* Phenylpropanoate <=> cis-3-(Carboxy-ethyl)-3,5-cyclo-hexadiene-1,2-diol. Phenylpropanoate + Oxygen + NADH + H+ <=> cis-3-(Carboxy-ethyl)-3,5-cyclo-hexadiene-1,2-diol + NAD+ (R06782, EC 1.14.12.19). Catalysed by 3-phenylpropionate/trans-cinnamate dioxygenase ferredoxin reductase component: NF556_09075.
* 5-Hydroxyindoleacetaldehyde <=> 5-Hydroxyindoleacetate. 5-Hydroxyindoleacetaldehyde + NAD+ + H2O <=> 5-Hydroxyindoleacetate + H+ + NADH (R04903, EC 1.2.1.3). Catalysed by aldehyde dehydrogenase (NAD+): NF556_00230, NF556_14185, NF556_17370, NF556_17395.
* L-Selenocysteine <=> L-Selenocystathionine. O-Phosphorylhomoserine + L-Selenocysteine <=> L-Selenocystathionine + Orthophosphate (R04944, EC 2.5.1.48). Catalysed by cystathionine gamma-synthase: metB, NF556_12315, NF556_20255.
* L-Selenocystathionine <=> Selenohomocysteine. L-Selenocystathionine + H2O <=> Selenohomocysteine + Ammonia + Pyruvate (R04941, EC 4.4.1.13). Catalysed by cysteine-S-conjugate beta-lyase: NF556_01870.
* Selenohomocysteine <=> L-Selenomethionine. Selenohomocysteine + 5-Methyltetrahydropteroyltri-L-glutamate <=> L-Selenomethionine + Tetrahydropteroyltri-L-glutamate (R09365, EC 2.1.1.13). Catalysed by 5-methyltetrahydrofolate--homocysteine methyltransferase: metH.
* L-Selenomethionine <=> Methaneselenol. L-Selenomethionine + H2O <=> Methaneselenol + Ammonia + 2-Oxobutanoate (R04770, EC 4.4.1.11). Catalysed by methionine-gamma-lyase: NF556_18785.
* L-Selenomethionine <=> Selenomethionyl-tRNA(Met). ATP + L-Selenomethionine + tRNA(Met) <=> AMP + Diphosphate + Selenomethionyl-tRNA(Met) (R04773, EC 6.1.1.10). Catalysed by methionyl-tRNA synthetase: metG (NF556_18025).
* L-Selenocysteine <=> L-Selenocystathionine. O-Succinyl-L-homoserine + L-Selenocysteine <=> L-Selenocystathionine + Succinate (R04946, EC 2.5.1.48). Catalysed by cystathionine gamma-synthase: metB, NF556_12315, NF556_20255.
* Guanosine 3'-phosphate <=> Guanosine. Guanosine 3'-phosphate + H2O <=> Guanosine + Orthophosphate (R02148, EC 3.1.3.6). Catalysed by 5'/3'-nucleotidase: NF556_00545.
* trans-3-Chloroacrylic acid <=> trans-3-Chloroallyl aldehyde. trans-3-Chloroallyl aldehyde + H2O <=> trans-3-Chloroacrylic acid + 2 H+ (R05237, EC 1.2.1.3). Catalysed by aldehyde dehydrogenase (NAD+): NF556_00230, NF556_14185, NF556_17370, NF556_17395.
* trans-3-Chloroallyl aldehyde <=> trans-3-Chloro-2-propene-1-ol. trans-3-Chloro-2-propene-1-ol + NAD+ <=> trans-3-Chloroallyl aldehyde + NADH + H+ (R05233, EC 1.1.1.1). Catalysed by alcohol dehydrogenase, propanol-preferring: NF556_01615.
* cis-3-Chloroacrylic acid <=> cis-3-Chloroallyl aldehyde. cis-3-Chloroallyl aldehyde + H2O <=> cis-3-Chloroacrylic acid + 2 H+ (R05238, EC 1.2.1.3). Catalysed by aldehyde dehydrogenase (NAD+): NF556_00230, NF556_14185, NF556_17370, NF556_17395.
* cis-3-Chloroallyl aldehyde <=> cis-3-Chloro-2-propene-1-ol. cis-3-Chloro-2-propene-1-ol + NAD+ <=> cis-3-Chloroallyl aldehyde + NADH + H+ (R05234, EC 1.1.1.1). Catalysed by alcohol dehydrogenase, propanol-preferring: NF556_01615.
* Chloroacetic acid <=> Chloroacetaldehyde. Chloroacetaldehyde + NAD+ + H2O <=> Chloroacetic acid + NADH + H+ (R05286, EC 1.2.1.3). Catalysed by aldehyde dehydrogenase (NAD+): NF556_00230, NF556_14185, NF556_17370, NF556_17395.
* Chloroacetic acid <=> Glycolate. Chloroacetic acid + H2O <=> Glycolate + Hydrochloric acid (R05287, EC 3.8.1.2, 3.8.1.3). Catalysed by 2-haloacid dehalogenase: NF556_04845, NF556_05245; haloacetate dehalogenase: NF556_16380.
* 2-Chloromaleylacetate <=> 2-Maleylacetate. 2-Chloromaleylacetate + NADH <=> 2-Maleylacetate + NAD+ + Cl- (R05355, EC 1.3.1.32). Catalysed by maleylacetate reductase: NF556_06310.
* 4-Chlorophenol <=> 4-Chlorocatechol. 4-Chlorophenol + Oxygen + NADPH + H+ <=> 4-Chlorocatechol + NADP+ + H2O (R05441, EC 1.14.13.20). Catalysed by 2,4-dichlorophenol 6-monooxygenase: NF556_06305.
* 4-Chlorocatechol <=> 5-Chloro-2-hydroxymuconic semialdehyde. 4-Chlorocatechol + Oxygen <=> 5-Chloro-2-hydroxymuconic semialdehyde (R05406, EC 1.13.11.2). Catalysed by catechol 2,3-dioxygenase: NF556_09050.
* L-Allothreonine <=> Glycine. L-Allothreonine <=> Glycine + Acetaldehyde (R06171, EC 4.1.2.48). Catalysed by threonine aldolase: NF556_02015, NF556_08535.
* (R,R)-Tartaric acid <=> 2-Hydroxy-3-oxosuccinate. (R,R)-Tartaric acid + NAD+ <=> 2-Hydroxy-3-oxosuccinate + NADH + H+ (R06180, EC 1.1.1.93). Catalysed by tartrate dehydrogenase/decarboxylase / D-malate dehydrogenase: NF556_01175.
* 4-Fluorocatechol <=> 3-Fluoro-cis,cis-muconate. 4-Fluorocatechol + Oxygen <=> 3-Fluoro-cis,cis-muconate (R08115, EC 1.13.11.1). Catalysed by catechol 1,2-dioxygenase: catA.
* Linamarin <=> Acetone cyanohydrin. Linamarin + H2O <=> Acetone cyanohydrin + beta-D-Glucose (R10040, EC 3.2.1.21). Catalysed by beta-glucosidase: NF556_00610, NF556_02810; beta-glucosidase: NF556_08750.
* (S)-2-Aminobutanoate <=> 2-Oxobutanoate. (S)-2-Aminobutanoate + 2-Oxoglutarate <=> 2-Oxobutanoate + L-Glutamate (R10991, EC 2.6.1.42). Catalysed by branched-chain amino acid aminotransferase: NF556_10125, NF556_16975.
* Daidzin <=> Daidzein. Daidzin + H2O <=> Daidzein + beta-D-Glucose (R13051, EC 3.2.1.21). Catalysed by beta-glucosidase: NF556_00610, NF556_02810; beta-glucosidase: NF556_08750.
* Acyl-[acyl-carrier protein] + Malonyl-[acyl-carrier protein] <=> 3-Oxoacyl-[acyl-carrier protein] + CO2 + Acyl-carrier protein (R02768, EC 2.3.1.179). Catalysed by 3-oxoacyl-[acyl-carrier-protein] synthase II: fabF.

Other genes on the map
* atpB (NF556_17310): F-type H+-transporting ATPase subunit a [K02108]
* atpE (NF556_17305): F-type H+-transporting ATPase subunit c [K02110]
* atpA (NF556_17290): (GenBank) F0F1 ATP synthase subunit alpha [K02111; EC 7.1.2.2, 7.2.2.1]
* atpD (NF556_17280): (GenBank) F0F1 ATP synthase subunit beta [K02112; EC 7.1.2.2, 7.2.2.1]
* ctaD (NF556_08405): (GenBank) cytochrome c oxidase subunit I [K02274; EC 7.1.1.9]
* coxB (NF556_08400): (GenBank) cytochrome c oxidase subunit II [K02275; EC 7.1.1.9]
* NF556_08440: cytochrome c oxidase subunit 3 [K02276; EC 7.1.1.9]
* nagB (NF556_04315): (GenBank) glucosamine-6-phosphate deaminase [K02564; EC 3.5.99.6]
* NF556_07475: penicillin-binding protein 2 [K03587; EC 3.4.16.4]
* NF556_14570: NAD(P)/FAD-dependent oxidoreductase [K03885; EC 1.6.5.9]
* NF556_08435: cytochrome c [K03889; EC 7.1.1.8]
* NF556_08430: Rieske 2Fe-2S domain-containing protein [K03890; EC 7.1.1.8]
* NF556_08425: ubiquinol-cytochrome c reductase cytochrome b subunit [K03891; EC 7.1.1.8]
* NF556_00385: penicillin-binding protein 2 [K05364]
* mrdA (NF556_14995): (GenBank) penicillin-binding protein 2 [K05515; EC 3.4.16.4]
* NF556_18735: D-alanyl-D-alanine carboxypeptidase [K07259; EC 3.4.16.4, 3.4.21.-]
* NF556_14555: M15 family metallopeptidase [K07260; EC 3.4.17.14]
* NF556_15800: M15 family metallopeptidase [K07260; EC 3.4.17.14]
* NF556_08410: cytochrome c oxidase subunit 4 [K27109; EC 7.1.1.9]
* NF556_05405: alpha-hydroxy-acid oxidizing protein [K29125; EC 1.1.5.15]
* NF556_13120: alpha-hydroxy-acid oxidizing protein [K29125; EC 1.1.5.15]

Modules complete in this genome
* Valine/isoleucine biosynthesis, pyruvate => valine / 2-oxobutanoate => isoleucine (M00019)
* Cysteine biosynthesis, serine => cysteine (M00021)
* Histidine biosynthesis, PRPP => histidine (M00026)
* De novo purine biosynthesis, PRPP + glutamine => IMP (M00048)
* Adenine ribonucleotide biosynthesis, IMP => ADP,ATP (M00049)
* Guanine ribonucleotide biosynthesis, IMP => GDP,GTP (M00050)
* Pyrimidine ribonucleotide biosynthesis, UMP => UDP/UTP,CDP/CTP (M00052)
* Ectoine biosynthesis, aspartate => ectoine (M00033)
* beta-Oxidation, acyl-CoA synthesis (M00086)
* C1-unit interconversion, prokaryotes (M00140)
* NADH:quinone oxidoreductase, prokaryotes (M00144)
* Citrate cycle, first carbon oxidation, oxaloacetate => 2-oxoglutarate (M00010)
* Citrate cycle, second carbon oxidation, 2-oxoglutarate => oxaloacetate (M00011)
* Glyoxylate cycle (M00012)
* Glycolysis, core module involving three-carbon compounds (M00002)
* Gluconeogenesis, oxaloacetate => fructose-6P (M00003)
* Pentose phosphate pathway (Pentose phosphate cycle) (M00004)
* PRPP biosynthesis, ribose-5P => PRPP (M00005)
* Pentose phosphate pathway, oxidative phase, glucose-6P => ribulose-5P (M00006)
* Glycolysis (Embden-Meyerhof pathway), glucose => pyruvate (M00001)
* Pentose phosphate pathway, non-oxidative phase, fructose-6P => ribose-5P (M00007)
* Proline biosynthesis, glutamate => proline (M00015)
* Methionine biosynthesis, aspartate => homoserine => methionine (M00017)
* Threonine biosynthesis, aspartate => homoserine => threonine (M00018)
* Coenzyme A biosynthesis, pantothenate => CoA (M00120)
* Cobalamin biosynthesis, cobyrinate a,c-diamide => cobalamin (M00122)
* Propanoyl-CoA metabolism, propanoyl-CoA => succinyl-CoA (M00741)
* Purine degradation, xanthine => urea (M00546)
* Cytochrome bc1 complex respiratory unit (M00151)
* Cytochrome c oxidase, prokaryotes (M00155)
* UDP-Glc biosynthesis, Glc => UDP-Glc (M00549)
* Glycine cleavage system (M00621)
* Galactose degradation, Leloir pathway, galactose => alpha-D-glucose-1P (M00632)
* UDP-Gal biosynthesis, Gal => UDP-Gal (M00554)
* Isoleucine biosynthesis, threonine => 2-oxobutanoate => isoleucine (M00570)
* F-type ATPase, prokaryotes and chloroplasts (M00157)
* Phosphate acetyltransferase-acetate kinase pathway, acetyl-CoA => acetate (M00579)
* Leucine biosynthesis, 2-oxoisovalerate => 2-oxoisocaproate (M00432)
* CAM (Crassulacean acid metabolism), dark (M00168)
* Pyruvate oxidation, pyruvate => acetyl-CoA (M00307)
* Arginine biosynthesis, ornithine => arginine (M00844)
* Lipoic acid biosynthesis, plants and bacteria, octanoyl-ACP => dihydrolipoyl-E2/H (M00881)
* Proline degradation, proline => glutamate (M00970)
* Proline metabolism (M00972)
* Guanine ribonucleotide degradation, GMP => Urate (M00959)
* Heme biosynthesis, bacteria, glutamyl-tRNA => coproporphyrin III => heme (M00926)
* UDP-GlcNAc biosynthesis, prokaryotes, Fru-6P => UDP-GlcNAc (M00909)
* Adenine ribonucleotide degradation, AMP => Urate (M00958)
* Pyridoxal phosphate biosynthesis, R5P + glyceraldehyde-3P + glutamine => pyridoxal-P (M00916)
* UDP-MurNAc biosynthesis, Fru-6P => UDP-MurNAc (M00995)
* UDP-ManNAcA biosynthesis, UDP-GlcNAc => UDP-ManNAcA (M01014)
* GDP-Man biosynthesis, Fru-6P => GDP-Man (M01000)
